Gut microbiome atlas model msp_0345: Glycerophospholipid metabolism
Organism: Faecalibacterium prausnitzii 8 (metagenomic species pangenome msp_0345)
12 reactions.
The model file names no subsystems; reactions are grouped by the subsystem or pathway that their identifiers have in BiGG, VMH, KEGG or MetaCyc, so a group may be only a fragment of its pathway.

1. sn-Glycerol-3-phosphate:NAD+ 2-oxidoreductase (rxn00611), EC 1.1.1.8, 1.1.1.94, 1.1.1.261
   NADH + H+ + Glycerone-phosphate -> NAD + Glycerol-3-phosphate  (cytosol)

2. CTP:sn-glycerol-3-phosphate cytidylyltransferase (rxn00621), EC 2.7.7.39
   CTP + Glycerol-3-phosphate <-> PPi + CDPglycerol  (cytosol)

3. CDPdiacylglycerol:sn-glycerol-3-phosphate 3-phosphatidyltransferase (rxn06045), EC 2.7.8.5
   Glycerol-3-phosphate + CDP-diacylglycerol -> CMP + Phosphatidylglycerophosphate  (cytosol)

4. Phosphatidylglycerophosphate phosphohydrolase (rxn06080), EC 3.1.3.27
   H2O + Phosphatidylglycerophosphate -> Phosphate + H+ + Phosphatidylglycerol  (cytosol)

5. cardiolipin synthase (rxn07267), EC 2.7.8.-
   2 Phosphatidylglycerol <-> Glycerol + Cardiolipin  (cytosol)

6. sn-Glycero-3-phosphocholine glycerophosphohydrolase (rxn00758), EC 3.1.4.2, 3.1.4.46
   H2O + Glycerophosphocholine -> Glycerol-3-phosphate + Choline  (cytosol)

7. sn-Glycero-3-phosphoethanolamine glycerophosphohydrolase (rxn01073), EC 3.1.4.2, 3.1.4.46
   H2O + Glycerophosphoethanolamine -> Glycerol-3-phosphate + Aminoethanol  (cytosol)

8. CTP:choline-phosphate cytidylyltransferase (rxn01380), EC 2.7.7.15
   CTP + Phosphocholine <-> PPi + CDPcholine  (cytosol)

9. CTP:phosphatidate cytidyltransferase (rxn06043), EC 2.7.7.41
   CTP + 1,2-diacyl-sn-glycerol 3-phosphate <-> PPi + CDP-diacylglycerol  (cytosol)

10. S-Adenosyl-L-methionine:phosphatidyl-N-methylethanolamine (rxn05970), EC 2.1.1.71
   S-Adenosyl-homocysteine + H+ + Lecithin -> S-Adenosyl-L-methionine + Phosphatidyl-N-dimethylethanolamine  (cytosol)

11. S-Adenosyl-L-methionine:phosphatidylethanolamine N-methyltransferase (rxn06091), EC 2.1.1.17
   S-Adenosyl-L-methionine + Phosphatidylethanolamine -> S-Adenosyl-homocysteine + H+ + Phosphatidyl-N-methylethanolamine  (cytosol)

12. S-Adenosyl-L-methionine:phosphatidyl-N-methylethanolamine (rxn06376), EC 2.1.1.71
   S-Adenosyl-L-methionine + Phosphatidyl-N-methylethanolamine <-> S-Adenosyl-homocysteine + Phosphatidyl-N-dimethylethanolamine  (cytosol)